One subsystem of Path2Models BMID000000140947, a genome-scale metabolic model of Francisella tularensis subsp. mediasiatica (strain FSC147): 1 reaction and 4 genes.
The model assigns no subsystems; reactions are grouped by the KEGG pathway of their KEGG reaction, so a group may be only a fragment of its pathway. Arrows are two-way because the pipeline did not curate directions.

- H(+) + malonyl-CoA(5-) + ADP + phosphate <=> acetyl-CoA(4-) + ATP + bicarbonate in the intracellular. Acetyl-CoA:carbon-dioxide ligase (ADP-forming) (EC 6.4.1.2), encoded by FTM_0294 or FTM_0399 or FTM_1430 or FTM_1431.

Subsystem: Aflatoxin biosynthesis